glycerophosphodiester degradation in Stanieria cyanosphaera
Subsystem of Stanieria-Cyanosphaera (paromita98/RECONSTRUCTION-OF-GENOME-SCALE-METABOLIC-MODEL), a genome-scale metabolic model of Stanieria cyanosphaera. It holds 12 reactions.

1. sn-Glycero-3-phosphocholine glycerophosphohydrolase, EC 3.1.4.46
   H2O + Glycerophosphocholine → H+ + Glycerol-3-phosphate + Choline  (cytosol)

2. glycerol-3-phosphate dehydrogenase (menaquinone 7), EC 1.1.5.3
   Glycerol-3-phosphate + Menaquinone 7 → Glycerone-phosphate + mql7  (cytosol)

3. sn-glycerol 3-phosphate:ubiquinone-8 oxidoreductase, EC 1.1.5.3
   Glycerol-3-phosphate + Ubiquinone-8 → Glycerone-phosphate + Ubiquinol-8  (cytosol)

4. glycerol-3-phosphate dehydrogenase (menaquinone-8), EC 1.1.5.3
   Glycerol-3-phosphate + Menaquinone 8 → Glycerone-phosphate + Menaquinol 8  (cytosol)

5. anaerobic glycerol-3-phosphate dehydrogenase, EC 1.1.5.3
   Glycerol-3-phosphate + 2-Demethylmenaquinone 8 → Glycerone-phosphate + 2-Demethylmenaquinol 8  (cytosol)

6. glycerol-3-phosphate dehydrogenase (methylmenaquinone 7), EC 1.1.5.3
   Glycerol-3-phosphate + methylmenaquinone 7 → Glycerone-phosphate + methymenaquinol 7  (cytosol)

7. sn-glycerol 3-phosphate:ubiquinone oxidoreductase, EC 1.1.5.3
   Glycerol-3-phosphate + Q → Glycerone-phosphate + QH2  (cytosol)

8. sn-glycerol 3-phosphate:quinone oxidoreductase, EC 1.1.5.3
   Glycerol-3-phosphate + Chinone → Glycerone-phosphate + Quinol  (cytosol)

9. 1-(sn-glycero-3-phospho)-1D-myo-inositol glycerophosphohydrolase, EC 3.1.4.46
   H2O + sn-glycero-3-Phospho-1-inositol → H+ + Glycerol-3-phosphate + L-Inositol  (cytosol)

10. sn-Glycero-3-phosphoethanolamine glycerophosphohydrolase, EC 3.1.4.46
   H2O + Glycerophosphoethanolamine → H+ + Glycerol-3-phosphate + Aminoethanol  (cytosol)

11. Glycerophosphodiester phosphodiesterase (Glycerophosphoserine), EC 3.1.4.46
   H2O + Glycerophosphoserine → H+ + L-Serine + Glycerol-3-phosphate  (cytosol)

12. Glycerophosphodiester phosphodiesterase (Glycerophosphoglycerol), EC 3.1.4.46
   H2O + Glycerophosphoglycerol → H+ + Glycerol-3-phosphate + Glycerol  (cytosol)